lane821s003042_shovill (franciscozorrilla/soil_auxo): Reactions with no subsystem
Organism: an organism or community that the file does not name
4 reactions and 1 gene.

1. 1 4 dihydroxy 2 naphthoate octaprenyltransferase (DHNAOT_1)
   1,4-Dihydroxy-2-naphthoate + Nicotinamide adenine dinucleotide + All-trans-Octaprenyl diphosphate -> 2-Demethylmenaquinone 8 + CO2 + Nicotinamide adenine dinucleotide - reduced + Diphosphate  (cytosol)

2. Flavodoxin reductase (NADPH) (FLDR), EC 1.19.1.1
   Flavodoxin (oxidized) - obsolete + H+ + Nicotinamide adenine dinucleotide phosphate - reduced -> Flavodoxin (reduced) - obsolete + Nicotinamide adenine dinucleotide phosphate  (cytosol)
   Genes: contig00001_2223

3. MTAM_1
   5-Formyltetrahydrofolate + H+ <-> H2O + 5,10-Methenyltetrahydrofolate  (cytosol)

4. Biomass reaction (Growth)
   0.000223 10-Formyltetrahydrofolate + 0.513689 L-Alanine + 0.000223 S-Adenosyl-L-methionine + 0.295792 L-Arginine + 0.241055 L-Asparagine + 0.241055 L-Aspartate + 54.1248 ATP + 0.005205 Calcium + 0.005205 Chloride + 0.000576 Coenzyme A + 0.0001 Co2+ + 0.133508 CTP + 0.000709 Copper + 0.09158 L-Cysteine + 0.026166 DATP + 0.027017 DCTP + 0.027017 DGTP + 0.026166 DTTP + 0.000223 Flavin adenine dinucleotide oxidized + 0.006715 Fe2+ + 0.007808 Iron (Fe3+) + 0.26316 L-Glutamine + 0.26316 L-Glutamate + 0.612638 Glycine + 0.215096 GTP + 48.6015 H2O + 0.094738 L-Histidine + 0.290529 L-Isoleucine + 0.195193 Potassium + 0.450531 L-Leucine + 0.343161 L-Lysine + 0.153686 L-Methionine + 0.008675 Magnesium + 0.000223 5,10-Methylenetetrahydrofolate + 0.000691 Manganese + 0.0001 Menaquinol 8 + 0.001831 Nicotinamide adenine dinucleotide + 0.000447 Nicotinamide adenine dinucleotide phosphate + 0.185265 L-Phenylalanine + 0.221055 L-Proline + 0.000223 Pyridoxal 5'-phosphate + 0.000223 Riboflavin C17H20N4O6 + 0.215792 L-Serine + 0.004338 Sulfate + 0.000223 5,6,7,8-Tetrahydrofolate + 0.000223 Thiamine diphosphate + 0.253687 L-Threonine + 0.056843 L-Tryptophan + 0.137896 L-Tyrosine + 0.1 Undecaprenyl-diphospho-N-acetylmuramoyl-(N-acetylglucosamine)-L-ala-D-glu-meso-2,6-diaminopimeloyl-D-ala-D-ala + 0.144104 UTP + 0.423162 L-Valine + 0.000341 Zinc -> 53.95 ADP + 53.95 H+ + 53.9457 Phosphate + 0.773903 Diphosphate  (cytosol)